Biosynthesis of type II polyketide products in Pseudomonas aeruginosa (strain LESB58)
Subsystem of Path2Models BMID000000141243, a genome-scale metabolic model of Pseudomonas aeruginosa (strain LESB58). It holds 2 reactions and 4 genes.
The model assigns no subsystems; reactions are grouped by the KEGG pathway of their KEGG reaction, so a group may be only a fragment of its pathway. Arrows are two-way because the pipeline did not curate directions.

1. 4-keto-anhydrotetracycline:FADH2 oxidoreductase (7-halogenating), EC 1.14.14.-
   2 H2O + FAD + 4-Dedimethylamine-4-oxo-anhydro-7-Cl-tetracycline <-> H(+) + FADH2 + dioxygen + Cl(-) + 4-Dedimethylamino-4-oxo-anhydrotetracycline  (intracellular)
   Genes: PLES_25781 or PLES_25811
   KEGG R05456

2. FMNH2:NAD+ oxidoreductase, EC 1.5.1.-, 1.5.1.29, 1.5.1.39, 1.5.1.41, 1.5.1.42
   2 H(+) + NADH(2-) + flavin mononucleotide <-> FMNH2 + NAD(+)  (intracellular)
   Genes: PLES_16141 or PLES_29461
   KEGG R05705

Genes: PLES_25781, PLES_25811, PLES_16141, PLES_29461